Styrene degradation in Pseudomonas stutzeri (strain A1501)
Subsystem of Path2Models BMID000000141999, a genome-scale metabolic model of Pseudomonas stutzeri (strain A1501). It holds 7 reactions and 10 genes.
The model assigns no subsystems; reactions are grouped by the KEGG pathway of their KEGG reaction, so a group may be only a fragment of its pathway. Arrows are two-way because the pipeline did not curate directions.

reaction | equation | compartment | EC | gene rule | PMID
4-Maleylacetoacetate cis-trans-isomerase | 4-maleylacetoacetate ⇌ 4-fumarylacetoacetate(2-) | intracellular | 5.2.1.2 | PST_0872 or MetaCyc_GJER_873_MONOMER | -
4-fumarylacetoacetate fumarylhydrolase | H2O + 4-fumarylacetoacetate(2-) ⇌ H(+) + acetoacetate + fumarate(2-) | intracellular | 3.7.1.2 | PST_0871 or MetaCyc_GJER_400_MONOMER | -
Homogentisate:oxygen 1,2-oxidoreductase (decyclizing) | H(+) + 4-maleylacetoacetate ⇌ homogentisate + dioxygen | intracellular | 1.13.11.5 | PST_0870 or MetaCyc_GJER_871_MONOMER | -
R05509 | acetate + acryloyl-CoA(4-) ⇌ acrylate + acetyl-CoA(4-) | intracellular | 2.8.3.12 | PST_1254 or PST_1255 | -
Acrylonitrile aminohydrolase | H(+) + 2 H2O + acrylonitrile ⇌ H(+) + acrylate + NH4(+) | intracellular | 3.5.5.1, 3.5.5.5, 3.5.5.7 | - | -
R05551 | H2O + acrylamide ⇌ acrylate + NH4(+) | intracellular | 3.5.1.4, 3.5.1.49 | MetaCyc_GJER_922_MONOMER or MetaCyc_GJER_2004_MONOMER | -
acrylamide hydro-lyase | H2O + acrylonitrile ⇌ acrylamide | intracellular | 4.2.1.66, 4.2.1.84 | - | -